A KEGG organism pathway
Organism: Xanthomonas perforans (Prokaryotes > Bacteria > other Gammaproteobacteria > Xanthomonas)
The steps and any description are KEGG's general ones. This genome's genes are matched to them by orthology.

Reaction sequence 1
Step 1: D-Fructose 6-phosphate => D-Glucosamine 6-phosphate. L-Glutamine + D-Fructose 6-phosphate <=> L-Glutamate + D-Glucosamine 6-phosphate (R00768, EC 2.6.1.16). Catalysed by glutamine---fructose-6-phosphate transaminase (isomerizing): BJD13_13150, BJD13_20975.
Step 2: D-Glucosamine 6-phosphate => alpha-D-Glucosamine 1-phosphate. alpha-D-Glucosamine 1-phosphate <=> D-Glucosamine 6-phosphate (R02060, EC 5.4.2.10). Catalysed by phosphoglucosamine mutase: BJD13_03075.
Step 3: alpha-D-Glucosamine 1-phosphate => N-Acetyl-alpha-D-glucosamine 1-phosphate. Acetyl-CoA + alpha-D-Glucosamine 1-phosphate <=> CoA + N-Acetyl-alpha-D-glucosamine 1-phosphate (R05332, EC 2.3.1.157). Catalysed by bifunctional UDP-N-acetylglucosamine pyrophosphorylase / glucosamine-1-phosphate N-acetyltransferase: BJD13_20935.
Step 4: N-Acetyl-alpha-D-glucosamine 1-phosphate => UDP-N-acetyl-alpha-D-glucosamine. UTP + N-Acetyl-alpha-D-glucosamine 1-phosphate <=> Diphosphate + UDP-N-acetyl-alpha-D-glucosamine (R00416, EC 2.7.7.23). Catalysed by bifunctional UDP-N-acetylglucosamine pyrophosphorylase / glucosamine-1-phosphate N-acetyltransferase: BJD13_20935.
Step 5: UDP-N-acetyl-alpha-D-glucosamine => UDP-N-acetyl-3-(1-carboxyvinyl)-D-glucosamine. Phosphoenolpyruvate + UDP-N-acetyl-alpha-D-glucosamine <=> UDP-N-acetyl-3-(1-carboxyvinyl)-D-glucosamine + Orthophosphate (R00660, EC 2.5.1.7). Catalysed by UDP-N-acetylglucosamine 1-carboxyvinyltransferase: BJD13_01815.
Step 6: UDP-N-acetyl-3-(1-carboxyvinyl)-D-glucosamine => UDP-N-acetylmuramate. UDP-N-acetylmuramate + NAD+ <=> UDP-N-acetyl-3-(1-carboxyvinyl)-D-glucosamine + NADH + H+ (R03191, EC 1.3.1.98). Catalysed by UDP-N-acetylmuramate dehydrogenase: BJD13_07550. Alternatively: UDP-N-acetylmuramate + NADP+ <=> UDP-N-acetyl-3-(1-carboxyvinyl)-D-glucosamine + NADPH + H+ (R03192, EC 1.3.1.98). Catalysed by UDP-N-acetylmuramate dehydrogenase: BJD13_07550.

Reaction sequence 2
Step 1: D-Ribulose 5-phosphate => D-Arabinose 5-phosphate. D-Arabinose 5-phosphate <=> D-Ribulose 5-phosphate (R01530, EC 5.3.1.13). Catalysed by arabinose-5-phosphate isomerase: BJD13_01805.
Step 2: D-Arabinose 5-phosphate => 3-Deoxy-D-manno-octulosonate 8-phosphate. 3-Deoxy-D-manno-octulosonate 8-phosphate + Orthophosphate <=> Phosphoenolpyruvate + D-Arabinose 5-phosphate + H2O (R03254, EC 2.5.1.55). Catalysed by 2-dehydro-3-deoxyphosphooctonate aldolase (KDO 8-P synthase): BJD13_08015.
Step 3: 3-Deoxy-D-manno-octulosonate 8-phosphate => 3-Deoxy-D-manno-octulosonate. 3-Deoxy-D-manno-octulosonate 8-phosphate + H2O <=> 3-Deoxy-D-manno-octulosonate + Orthophosphate (R03350, EC 3.1.3.45). Catalysed by 3-deoxy-D-manno-octulosonate 8-phosphate phosphatase (KDO 8-P phosphatase): BJD13_01800.
Step 4: 3-Deoxy-D-manno-octulosonate => CMP-3-deoxy-D-manno-octulosonate. CTP + 3-Deoxy-D-manno-octulosonate <=> Diphosphate + CMP-3-deoxy-D-manno-octulosonate (R03351, EC 2.7.7.38). Catalysed by 3-deoxy-manno-octulosonate cytidylyltransferase (CMP-KDO synthetase): BJD13_05390.

Reaction sequence 3
Step 1: D-Glucose 1-phosphate => dTDP-glucose. dTTP + D-Glucose 1-phosphate <=> Diphosphate + dTDP-glucose (R02328, EC 2.7.7.24). Catalysed by glucose-1-phosphate thymidylyltransferase: BJD13_21200.
Step 2: dTDP-glucose => dTDP-4-oxo-6-deoxy-D-glucose. dTDP-glucose <=> dTDP-4-oxo-6-deoxy-D-glucose + H2O (R06513, EC 4.2.1.46). Catalysed by dTDP-glucose 4,6-dehydratase: BJD13_21195.
Step 3: dTDP-4-oxo-6-deoxy-D-glucose <=> dTDP-4-dehydro-beta-L-rhamnose (R06514, EC 5.1.3.13). Catalysed by dTDP-4-dehydrorhamnose 3,5-epimerase: BJD13_21205.
Step 4: dTDP-4-dehydro-beta-L-rhamnose => dTDP-L-rhamnose. dTDP-L-rhamnose + NADP+ <=> dTDP-4-dehydro-beta-L-rhamnose + NADPH + H+ (R02777, EC 1.1.1.133). Catalysed by dTDP-4-dehydrorhamnose reductase: BJD13_21210.

Reaction sequence 4
Step 1: 1,6-Anhydro-N-acetyl-beta-muramate => N-Acetylmuramic acid 6-phosphate. ATP + 1,6-Anhydro-N-acetyl-beta-muramate + H2O <=> ADP + N-Acetylmuramic acid 6-phosphate (R12755, EC 2.7.1.170). Catalysed by anhydro-N-acetylmuramic acid kinase: BJD13_19465.
Step 2: N-Acetylmuramic acid 6-phosphate => N-Acetylmuramate. N-Acetylmuramic acid 6-phosphate + H2O <=> N-Acetylmuramate + Orthophosphate (R11785, EC 3.1.3.105). Catalysed by N-acetyl-D-muramate 6-phosphate phosphatase: BJD13_04540.
Step 3: N-Acetylmuramate => N-Acetylmuramic acid alpha-1-phosphate. N-Acetylmuramate + ATP <=> N-Acetylmuramic acid alpha-1-phosphate + ADP (R11024, EC 2.7.1.221). Catalysed by N-acetylmuramate 1-kinase: BJD13_01870.
Step 4: N-Acetylmuramic acid alpha-1-phosphate => UDP-N-acetylmuramate. N-Acetylmuramic acid alpha-1-phosphate + UTP <=> UDP-N-acetylmuramate + Diphosphate (R11025, EC 2.7.7.99). Catalysed by N-acetyl-alpha-D-muramate 1-phosphate uridylyltransferase: BJD13_00950, BJD13_01865.

Reaction sequence 5
Step 1: alpha-D-Glucose => alpha-D-Glucose 6-phosphate. ATP + alpha-D-Glucose <=> ADP + alpha-D-Glucose 6-phosphate (R01786, EC 2.7.1.2). Catalysed by glucokinase: BJD13_05290, BJD13_23285, BJD13_23560.
Step 2: alpha-D-Glucose 6-phosphate => D-Glucose 1-phosphate. D-Glucose 1-phosphate <=> alpha-D-Glucose 6-phosphate (R00959, EC 5.4.2.2). Catalysed by phosphomannomutase / phosphoglucomutase: BJD13_19400, BJD13_21225.
Step 3: D-Glucose 1-phosphate => UDP-glucose. UTP + D-Glucose 1-phosphate <=> Diphosphate + UDP-glucose (R00289, EC 2.7.7.9). Catalysed by UTP--glucose-1-phosphate uridylyltransferase: BJD13_04945.

Reaction sequence 6
Step 1: D-Fructose 6-phosphate <=> D-Mannose 6-phosphate. D-Mannose 6-phosphate <=> D-Fructose 6-phosphate (R00772, EC 5.3.1.8). Catalysed by mannose-1-phosphate guanylyltransferase / mannose-6-phosphate isomerase: BJD13_21220.
Step 2: D-Mannose 6-phosphate <=> D-Mannose 1-phosphate (R01818, EC 5.4.2.8). Catalysed by phosphomannomutase / phosphoglucomutase: BJD13_19400, BJD13_21225.
Step 3: D-Mannose 1-phosphate => GDP-mannose. GTP + D-Mannose 1-phosphate <=> Diphosphate + GDP-mannose (R00885, EC 2.7.7.13). Catalysed by mannose-1-phosphate guanylyltransferase / mannose-6-phosphate isomerase: BJD13_21220.

Reaction sequence 7
Step 1: UDP-glucose => UDP-glucuronate. UDP-glucose + H2O + 2 NAD+ <=> UDP-glucuronate + 2 NADH + 2 H+ (R00286, EC 1.1.1.22). Catalysed by UDPglucose 6-dehydrogenase: BJD13_08870, BJD13_21215.
Step 2: UDP-glucuronate <=> UDP-D-galacturonate (R01385, EC 5.1.3.6). Catalysed by UDP-glucuronate 4-epimerase: BJD13_19420.

Reaction sequence 8
Step 1: UDP-glucose <=> UDP-alpha-D-galactose (R00291, EC 5.1.3.2). Catalysed by UDP-glucose 4-epimerase: BJD13_20460.
Step 2: UDP-alpha-D-galactose <=> UDP-alpha-D-galactofuranose (R00505, EC 5.4.99.9). Catalysed by UDP-galactopyranose mutase: BJD13_20450.

Reaction sequence 9 (genes listed for only part of it)
Step 1: UDP-N-acetyl-alpha-D-glucosamine => UDP-N-acetyl-2-amino-2-deoxy-D-glucuronate. UDP-N-acetyl-alpha-D-glucosamine + 2 NAD+ + H2O <=> UDP-N-acetyl-2-amino-2-deoxy-D-glucuronate + 2 NADH + 2 H+ (R00421, EC 1.1.1.136). Catalysed by UDP-N-acetyl-D-glucosamine/UDP-N-acetyl-D-galactosamine dehydrogenase: BJD13_05485.
Step 2: UDP-N-acetyl-2-amino-2-deoxy-D-glucuronate <=> UDP-N-acetyl-D-galactosaminuronic acid. Reaction R08706. No gene is listed for this step.
Step 3: From the substrate of step 1: UDP-N-acetyl-alpha-D-glucosamine <=> UDP-N-acetyl-D-galactosamine. Reaction R00418. No gene is listed for this step.
Step 4: UDP-N-acetyl-D-galactosamine => UDP-N-acetyl-D-galactosaminuronic acid. UDP-N-acetyl-D-galactosamine + 2 NAD+ + H2O <=> UDP-N-acetyl-D-galactosaminuronic acid + 2 NADH + 2 H+ (R06894, EC 1.1.1.-). Catalysed by UDP-N-acetyl-D-glucosamine/UDP-N-acetyl-D-galactosamine dehydrogenase: BJD13_05485.

Further reactions
- alpha-D-Glucose 6-phosphate <=> D-Fructose 6-phosphate (R13199, EC 5.3.1.9). Catalysed by glucose-6-phosphate isomerase: BJD13_07640.
- UDP-L-arabinose <=> UDP-L-arabinofuranose (R09009, EC 5.4.99.9). Catalysed by UDP-galactopyranose mutase: BJD13_20450.
- N-Acetyl-D-glucosamine => N-Acetyl-alpha-D-glucosamine 1-phosphate. N-Acetyl-D-glucosamine + ATP <=> N-Acetyl-alpha-D-glucosamine 1-phosphate + ADP (R08968, EC 2.7.1.162, 2.7.1.-). Catalysed by N-acetylmuramate 1-kinase: BJD13_01870.
- D-Fructose => D-Fructose 6-phosphate. ATP + D-Fructose <=> ADP + D-Fructose 6-phosphate (R00760, EC 2.7.1.4). Catalysed by fructokinase: BJD13_08840.

This pathway is Biosynthesis of nucleotide sugars - Xanthomonas perforans.
KEGG pathway xpe01250
Class: Pathway map

Modules complete in this genome
- CMP-KDO biosynthesis, ribulose-5P => CMP-KDO (M00063)
- UDP-Glc biosynthesis, Glc => UDP-Glc (M00549)
- dTDP-L-Rha biosynthesis, Glc-1P => dTDP-L-Rha (M00793)
- UDP-GlcNAc biosynthesis, prokaryotes, Fru-6P => UDP-GlcNAc (M00909)
- UDP-MurNAc biosynthesis, Fru-6P => UDP-MurNAc (M00995)
- UDP-GlcA/GalA biosynthesis, UDP-Glc => UDP-GlcA => UDP-GalA (M00999)
- UDP-MurNAc biosynthesis, anhMurNAc => UDP-MurNAc (M00996)
- UDP-Galf biosynthesis, UDP-Glc => UDP-Galf (M01004)
- GDP-Man biosynthesis, Fru-6P => GDP-Man (M01000)
